# Bacterial chemotaxis - Enterobacter sp. R4-368
KEGG pathway enr02030
Organism: Enterobacter sp. R4-368 (Prokaryotes > Bacteria > Enterobacteria > Enterobacter)
The steps and any description are KEGG's general ones. This genome's genes are matched to them by orthology.
Class: Cellular Processes > Cell motility

Chemotaxis is the process by which cells sense chemical gradients in their environment and then move towards more favorable conditions. In chemotaxis, events at the receptors control autophosphorylation of the CheA histidine kinase, and the phosphohistidine is the substrate for the response regulator CheY, which catalyzes the transfer of the phosphoryl group to a conserved aspartate. The resulting CheY-P can interact with the switch mechanism in the motor. This interaction causes a change in behavior, such as in direction or speed of rotation of flagella.

Interactions and regulation (reference wiring, genes placed by orthology)
  Key: -> activation, -| inhibition, => induced expression, =| repressed expression, --- binding, -+- dissociation, ..> indirect effect, -/- lost interaction, ... state change.
  H650_05200 [cheA]/H650_09220 [cheA] -> H650_05145 [cheY]/H650_09155 [cheY]; H650_05150 [cheB]/H650_09150 [cheB]; H650_07245 [cheV] (phosphorylation)
  H650_05150 [cheB]/H650_09150 [cheB] -> H650_01615 [mcp] group (H650_01615 [mcp], H650_03310 [mcp], H650_04645 [mcp], H650_05660 [mcp], H650_07810 [mcp], H650_07915 [mcp], H650_09460 [mcp], H650_11465 [mcp], H650_17615 [mcp], H650_21345 [mcp], H650_21545 [mcp], H650_24205 [mcp], H650_03375 [tsr], H650_09250 [tsr], H650_10680 [tsr], H650_17695 [tsr], H650_17800 [tsr], H650_18670 [tsr], H650_01295 [tar], H650_02600 [tar], H650_03725 [tar], H650_05165 [tar], H650_12020 [tar], H650_02295 [trg], H650_08315 [trg], H650_05160 [tap]); H650_02885 [aer]/H650_04660 [aer]/H650_12025 [aer] (demethylation, inhibition)
  H650_02885 [aer]/H650_04660 [aer]/H650_12025 [aer] -> the complex of H650_05195 [cheW]/H650_09215 [cheW] + H650_05200 [cheA]/H650_09220 [cheA]
  H650_01615 [mcp] group -> the complex of H650_05195 [cheW]/H650_09215 [cheW] + H650_05200 [cheA]/H650_09220 [cheA]
  H650_05145 [cheY]/H650_09155 [cheY] ..> the complex of fliN + fliM + fliG
  H650_05145 [cheY]/H650_09155 [cheY] -+- H650_14230 [cheC]
  the complex of fliN + fliM + fliG ..> the complex of H650_05210 [motA]/H650_09230 [motA] + motB/H650_09225 [motB]
  H650_05155 [cheR]/H650_09145 [cheR] -> H650_01615 [mcp] group; H650_02885 [aer]/H650_04660 [aer]/H650_12025 [aer] (methylation, inhibition)
  H650_05140 [cheZ]/H650_09160 [cheZ]/H650_22995 [cheZ] -| H650_05145 [cheY]/H650_09155 [cheY] (dephosphorylation)
  fliN -| H650_05145 [cheY]/H650_09155 [cheY] (dephosphorylation)
  Maltose -> malE
  malE -> H650_01295 [tar] group (H650_01295 [tar], H650_02600 [tar], H650_03725 [tar], H650_05165 [tar], H650_12020 [tar])
  H650_01295 [tar] group -> the complex of H650_05195 [cheW]/H650_09215 [cheW] + H650_05200 [cheA]/H650_09220 [cheA]
  D-Ribose -> H650_15240 [rbsB]/H650_17205 [rbsB]
  H650_15240 [rbsB]/H650_17205 [rbsB] -> H650_02295 [trg]/H650_08315 [trg]
  H650_02295 [trg]/H650_08315 [trg] -> the complex of H650_05195 [cheW]/H650_09215 [cheW] + H650_05200 [cheA]/H650_09220 [cheA]
  D-Galactose -> H650_06520 [mglB]
  H650_06520 [mglB] -> H650_02295 [trg]/H650_08315 [trg]
  Dipeptide -> H650_02405 [dppA]/H650_02565 [dppA]/H650_14135 [dppA]
  H650_02405 [dppA]/H650_02565 [dppA]/H650_14135 [dppA] -> H650_05160 [tap]
  H650_05160 [tap] -> the complex of H650_05195 [cheW]/H650_09215 [cheW] + H650_05200 [cheA]/H650_09220 [cheA]
  Serine -> H650_03375 [tsr] group (H650_03375 [tsr], H650_09250 [tsr], H650_10680 [tsr], H650_17695 [tsr], H650_17800 [tsr], H650_18670 [tsr])
  H650_03375 [tsr] group -> the complex of H650_05195 [cheW]/H650_09215 [cheW] + H650_05200 [cheA]/H650_09220 [cheA]
  L-Aspartate -> H650_01295 [tar] group

Genes
  H650_01615: methyl-accepting chemotaxis protein [K03406]
  H650_03310: chemotaxis protein [K03406]
  H650_04645: chemotaxis protein [K03406]
  H650_05660: membrane protein [K03406]
  H650_07810: chemotaxis protein [K03406]
  H650_07915: chemotaxis protein [K03406]
  H650_09460: methyl-accepting chemotaxis protein [K03406]
  H650_11465: methyl-accepting chemotaxis protein [K03406]
  H650_17615: Tsr [K03406]
  H650_21345: hypothetical protein [K03406]
  H650_21545: methyl-accepting chemotaxis protein [K03406]
  H650_24205: methyl-accepting chemotaxis protein [K03406]
  H650_03375: chemotaxis protein [K05874]
  H650_09250: hypothetical protein [K05874]
  H650_10680: hypothetical protein [K05874]
  H650_17695: methyl-accepting chemotaxis protein [K05874]
  H650_17800: methyl-accepting chemotaxis protein [K05874]
  H650_18670: methyl-accepting chemotaxis protein [K05874]
  H650_01295: chemotaxis protein [K05875]
  H650_02600: Trg [K05875]
  H650_03725: hypothetical protein [K05875]
  H650_05165: methyl-accepting chemotaxis protein [K05875]
  H650_12020: chemotaxis protein [K05875]
  H650_02295: methyl-accepting chemotaxis protein [K05876]
  H650_08315: Tar [K05876]
  H650_05160: methyl-accepting chemotaxis protein [K05877]
  H650_02885: chemotaxis protein [K03776]
  H650_04660: aerotaxis receptor [K03776]
  H650_12025: aerotaxis receptor [K03776]
  malE (H650_16810): sugar ABC transporter substrate-binding protein [K10108]
  H650_15240: D-ribose transporter subunit RbsB [K10439]
  H650_17205: RbsB [K10439]
  H650_06520: methyl-galactoside ABC transporter substrate-binding protein [K10540]
  H650_02405: peptide ABC transporter substrate-binding protein [K12368]
  H650_02565: peptide ABC transporter substrate-binding protein [K12368]
  H650_14135: peptide ABC transporter substrate-binding protein [K12368]
  H650_05200: chemotaxis protein CheA [K03407; EC 2.7.13.3]
  H650_09220: chemotaxis protein CheA [K03407; EC 2.7.13.3]
  H650_05195: purine-binding chemotaxis protein [K03408]
  H650_09215: purine-binding chemotaxis protein [K03408]
  H650_05145: chemotaxis protein CheY [K03413]
  H650_09155: chemotaxis protein CheY [K03413]
  H650_14230: chemotaxis protein CheC [K03410]
  H650_05140: chemotaxis protein CheZ [K03414]
  H650_09160: hypothetical protein [K03414]
  H650_22995: hypothetical protein [K03414]
  H650_05150: chemotaxis protein [K03412; EC 3.1.1.61, 3.5.1.44]
  H650_09150: chemotaxis protein [K03412; EC 3.1.1.61, 3.5.1.44]
  H650_07245: chemotaxis protein CheV [K03415]
  H650_05155: chemotaxis protein CheR [K00575; EC 2.1.1.80]
  H650_09145: chemotaxis protein CheR [K00575; EC 2.1.1.80]
  fliG (H650_05475): flagellar motor switch protein FliG [K02410]
  fliG (H650_09130): flagellar motor switch protein FliG [K02410]
  fliM (H650_05505): flagellar motor switch protein FliM [K02416]
  fliM (H650_09100): flagellar motor switch protein FliM [K02416]
  fliN (H650_05510): flagellar motor switch protein FliN [K02417]
  fliN (H650_09095): flagellar motor switch protein FliN [K02417]
  H650_05210: flagellar motor protein MotA [K02556]
  H650_09230: flagellar motor protein MotA [K02556]
  motB (H650_05205): flagellar motor protein MotB [K02557]
  H650_09225: hypothetical protein [K02557]
